One subsystem of KBase model GCF_001886815.1, a genome-scale metabolic model of Caldithrix abyssi DSM 13497: 3 reactions and 6 genes.
The model file names no subsystems; reactions are grouped by the subsystem or pathway that their identifiers have in BiGG, VMH, KEGG or MetaCyc, so a group may be only a fragment of its pathway.

1. thiazole phosphate synthesis
   ATP + L-Tyrosine + L-Cysteine + 1-deoxy-D-xylulose5-phosphate => H2O + CO2 + PPi + AMP + L-Alanine + 2 H+ + 4-Methyl-5--2-phosphoethyl-thiazole + 4-Hydroxy-benzylalcohol  (cytosol)
   Genes: Cabys_RS01840 and Cabys_RS09455 and Cabys_RS02435 and Cabys_RS14410 and Cabys_RS05980 and Cabys_RS01805

2. 4-amino-2-methyl-5-phosphomethylpyrimidine synthetase
   H2O + NAD + AIR => NADH + 2 Formate + 4 H+ + 4-Amino-5-phosphomethyl-2-methylpyrimidine  (cytosol)

3. S-adenosylmethione:2-demethylmenaquinone methyltransferase
   S-Adenosyl-L-methionine + 2-Demethylmenaquinone 8 => S-Adenosyl-homocysteine + H+ + Menaquinone 8  (cytosol)

Subsystem: Cofactor and Prosthetic Group Biosynthesis